Reactions with no subsystem in Escherichia coli (strain SE11) (part 6 of 7)
Subsystem of Path2Models BMID000000141156, a genome-scale metabolic model of Escherichia coli (strain SE11). It holds 1002 reactions and 737 genes.

698. MNXR61637_i, EC 3.1.11.6
   H2O + single-stranded DNA <-> a single-stranded oligodeoxyribonucleotide + a nucleoside monophosphate  (intracellular)
   Genes: MetaCyc_GHUU_452_MONOMER or MetaCyc_GHUU_2842_MONOMER

699. MNXR61639_i, EC 3.1.13.3
   H2O + oligonucleotide <-> a nucleoside monophosphate  (intracellular)
   Genes: MetaCyc_GHUU_4558_MONOMER

700. MNXR36848_i, EC 3.1.13.1
   a nucleoside monophosphate <-> RNase II degradation substrate mRNA  (intracellular)
   Genes: MetaCyc_GHUU_1366_MONOMER or MetaCyc_GHUU_1803_MONOMER or MetaCyc_GHUU_2568_MONOMER or MetaCyc_GHUU_3586_MONOMER

701. 5'-ribonucleotide phosphohydrolase, EC 3.1.3.31, 3.1.3.5
   H2O + a nucleoside monophosphate <-> ribonucleoside + phosphate  (intracellular)
   Genes: MetaCyc_GHUU_513_MONOMER or MetaCyc_GHUU_751_MONOMER
   KEGG R07297

702. 3'-Ribonucleotide phosphohydrolase, EC 3.1.3.31, 3.1.3.6
   H2O + nucleoside 3'-phosphate <-> ribonucleoside + phosphate  (intracellular)
   Genes: MetaCyc_GHUU_4618_MONOMER
   KEGG R03060

703. Nucleotide phosphohydrolase, EC 3.1.3.31
   H2O + a nucleotide <-> ribonucleoside + phosphate  (intracellular)
   Genes: MetaCyc_GHUU_4751_MONOMER
   KEGG R01572

704. MNXR38004_i, EC 3.1.13.1
   a nucleoside monophosphate <-> mutated tRNA  (intracellular)
   Genes: MetaCyc_GHUU_1366_MONOMER

705. MNXR37944_i, EC 3.1.13.1
   a tRNA precursor with a 5' extension and a long 3' trailer <-> a tRNA precursor with a 5' extension + a nucleoside monophosphate  (intracellular)
   Genes: MetaCyc_GHUU_1366_MONOMER

706. MNXR24306_i, EC 3.1.26.12
   a polycistronic tRNA precursor <-> a polycistronic tRNA precursor + a tRNA precursor with a 5' extension and a long 3' trailer  (intracellular)
   Genes: MetaCyc_GHUU_1173_MONOMER or MetaCyc_GHUU_1803_MONOMER or MetaCyc_GHUU_2568_MONOMER or MetaCyc_GHUU_3586_MONOMER

707. MNXR20707_i
   diphosphate(3-) + AMP + 3-phenylpropionyl-CoA <-> CoA + 3-phenylpropionate + ATP  (intracellular)

708. MNXR55232_i
   2-Amino-4-hydroxy-6-hydroxymethyl-7,8-dihydropteridine diphosphate + 4-(β-D-ribofuranosyl)aminobenzene-5'-phosphate <-> 2 H(+) + diphosphate(3-) + 7,8-H2pterin-6-yl-methyl-4-(β-D-ribofuranosyl)aminobenzene 5'-phosphate  (intracellular)
   Genes: MetaCyc_GHUU_3521_MONOMER

709. MNXR21892_i, EC 6.5.1.-
   diphosphate(3-) + AMP + a 2'-phospho-[ligated tRNA] <-> a 5' half-tRNA molecule with a 2',3' cyclic phosphate on its 3' end + ATP + a 3' half-tRNA molecule with a hydroxyl on its 5' end  (intracellular)
   Genes: MetaCyc_GHUU_726_MONOMER

710. MNXR24190_i, EC 6.5.1.-
   a 3' half-tRNA molecule with a hydroxyl on its 5' end <-> a ligated tRNA  (intracellular)
   Genes: MetaCyc_GHUU_147_MONOMER

711. MNXR63945_i, EC 3.1.7.2
   H(+) + diphosphate(3-) + GTP <-> H(+) + guanosine 3'-diphosphate 5'-triphosphate + H2O  (intracellular)
   Genes: MetaCyc_GHUU_3999_MONOMER

712. MNXR20224_i, EC 6.2.1.22
   acetate + ATP + a [citrate-lyase] (thiol form) <-> diphosphate(3-) + AMP + a [citrate-lyase] (acetyl form)  (intracellular)
   Genes: MetaCyc_GHUU_695_MONOMER

713. MNXR20228_i, EC 4.1.3.34
   oxaloacetate + a [citrate-lyase] (acetyl form) <-> a [citrate-lyase] (citryl form)  (intracellular)
   Genes: MetaCyc_GHUU_692_MONOMER or MetaCyc_GHUU_693_MONOMER or MetaCyc_GHUU_694_MONOMER

714. MNXR20229_i, EC 2.8.3.10
   citrate + a [citrate-lyase] (acetyl form) <-> a [citrate-lyase] (citryl form) + acetate  (intracellular)
   Genes: MetaCyc_GHUU_692_MONOMER or MetaCyc_GHUU_693_MONOMER or MetaCyc_GHUU_694_MONOMER

715. MNXR61935_i, EC 3.1.1.6
   H2O + 13-sophorosyloxydocosanoate 6',6''-diacetate <-> H(+) + acetate + 13-[O(2')-β-D-glucopyranosyl-β-D-glucopyranosyloxy]docosanoate O(6'')-acetate  (intracellular)
   Genes: MetaCyc_GHUU_509_MONOMER

716. MNXR61934_i, EC 3.1.1.6
   H2O + 13-[O(2')-β-D-glucopyranosyl-β-D-glucopyranosyloxy]docosanoate O(6'')-acetate <-> H(+) + acetate + 13-[O(2')-β-D-glucopyranosyl-β-D-glucopyranosyloxy]docosanoate  (intracellular)
   Genes: MetaCyc_GHUU_509_MONOMER

717. RXN-13889
   a sophorosyloxyfatty acid 6',6''-diacetate: + H2O <-> a sophorosyloxyfatty acid O(6'')-acetate: + acetate + H(+)  (intracellular)
   Genes: MetaCyc_GHUU_509_MONOMER

718. RXN-13890
   a sophorosyloxyfatty acid O(6'')-acetate: + H2O <-> a sophorosyloxyfatty acid: + acetate + H(+)  (intracellular)
   Genes: MetaCyc_GHUU_509_MONOMER

719. Acetic-ester acetylhydrolase, EC 3.1.1.6
   H2O + acetyl ester <-> H(+) + acetate + a primary alcohol  (intracellular)
   Genes: MetaCyc_GHUU_509_MONOMER
   KEGG R00628

720. MNXR20227_i, EC 3.1.2.16
   6 H2O + a [citrate-lyase] (acetyl form) <-> 6 acetate + a [citrate-lyase] (thiol form)  (intracellular)

721. MNXR19391_i, EC 2.3.1.49
   S-acetylphosphopantotheine(2-) + a [citrate-lyase] (thiol form) <-> D-pantetheine 4'-phosphate + a [citrate-lyase] (acetyl form)  (intracellular)

722. MNXR61616_i, EC 2.7.7.61
   2 H(+) + a citrate lyase apo-[acyl-carrier protein] + 2'-(5''-triphosphoribosyl)-3'-dephospho-CoA <-> diphosphate(3-) + a citrate lyase holo-[acyl-carrier protein]  (intracellular)
   Genes: MetaCyc_GHUU_691_MONOMER

723. 2,3-dihydroxybenzoate:L-serine ligase, EC 6.3.2.14
   3 H(+) + 6 diphosphate(3-) + 6 AMP + enterobactin <-> 6 ATP + 3 2,3-dihydroxybenzoate + 3 L-serine  (intracellular)
   Genes: MetaCyc_GHUU_662_MONOMER or MetaCyc_GHUU_670_MONOMER
   KEGG R07644

724. L-serine:NADP+ 3-oxidoreductase, EC 1.1.1.276
   2 H(+) + L-3-oxoalaninate + NADPH <-> NADP(+) + L-serine  (intracellular)
   Genes: MetaCyc_GHUU_1663_MONOMER
   KEGG R06126

725. benzoyl-CoA,NADPH:oxygen oxidoreductase (3-hydroxylating), EC 1.14.13.58
   H(+) + benzoyl-CoA + dioxygen + NADPH <-> 3-hydroxybenzoyl-CoA(4-) + H2O + NADP(+)  (intracellular)
   KEGG R02449

726. MNXR20711_i
   H(+) + 3-hydroxybenzoyl-CoA(4-) + dioxygen <-> CoA + 2,5-dihydroxybenzoate  (intracellular)

727. 5,6,7,8-tetrahydropteridine:NADP+ oxidoreductase, EC 1.5.1.34
   H(+) + 6,7-dihydropteridine + NADPH <-> 5,6,7,8-tetrahydropteridine + NADP(+)  (intracellular)
   Genes: MetaCyc_GHUU_651_MONOMER
   KEGG R07355

728. N,N-dimethyl-1,4-phenylenediamine, aniline:NADP+ oxidoreductase, EC 1.7.1.6
   2 H(+) + 4-(dimethylamino)azobenzene + 2 NADPH <-> N,N-dimethyl-1,4-phenylenediamine + 2 NADP(+) + aniline  (intracellular)
   Genes: MetaCyc_GHUU_1523_MONOMER
   KEGG R05711

729. 3-succinoylsemialdehyde-pyridine dehydrogenase, EC 1.2.1.83
   2 H(+) + NADPH + 4-oxo-4-(pyridin-3-yl)butanoate <-> 4-oxo-4-(pyridin-3-yl)butanal + H2O + NADP(+)  (intracellular)
   KEGG R10105

730. pesudooxynicotine oxidase, EC 1.4.3.24
   H2O + dioxygen + pseudooxynicotine <-> 4-oxo-4-(pyridin-3-yl)butanal + hydrogen peroxide + methylammonium  (intracellular)
   KEGG R10103

731. RXN0-7020
   2-dehydro-L-idonate + NADP(+) <-> 2,5-didehydro-D-gluconate + NADPH + H(+)  (intracellular)
   Genes: MetaCyc_GHUU_209_MONOMER or MetaCyc_GHUU_3353_MONOMER

732. MNXR22677_i
   H(+) + N-acetyl-L-2-aminoadipate 6-phosphate + NADPH <-> N-acetyl-L-2-aminoadipate semialdehyde + NADP(+) + phosphate  (intracellular)
   Genes: MetaCyc_GHUU_4333_MONOMER

733. MNXR62701_i
   H(+) + NADPH + selenodiglutathione(2-) <-> H(+) + NADP(+) + glutathione + glutathioselenol(1-)  (intracellular)

734. MNXR61974_i, EC 2.5.1.18
   H(+) + 2,4-dinitrophenyl-S-glutathione + Cl(-) <-> 1-chloro-2,4-dinitrobenzene + glutathione  (intracellular)
   Genes: MetaCyc_GHUU_2600_MONOMER or MetaCyc_GHUU_3331_MONOMER or MetaCyc_GHUU_3936_MONOMER

735. MNXR20437_i, EC 2.5.1.18
   glutathione + RX <-> HX + a glutathione-toxin conjugate  (intracellular)
   Genes: MetaCyc_GHUU_2600_MONOMER or MetaCyc_GHUU_3331_MONOMER or MetaCyc_GHUU_3936_MONOMER

736. MNXR20655_i, EC 1.8.4.-
   2 glutathione + an oxidized glutaredoxin <-> glutathione disulfide(2-) + a reduced glutaredoxin  (intracellular)

737. MNXR24028_i, EC 1.20.4.1
   H2O + arsenite(1-) + an oxidized glutaredoxin <-> a reduced glutaredoxin + arsenate(2-)  (intracellular)
   Genes: MetaCyc_GHUU_3835_MONOMER

738. MNXR37677_i, EC 2.4.2.1
   purine ribonucleoside + arsenate(2-) <-> ribose-1-arsenate + purine nucleobase  (intracellular)
   Genes: MetaCyc_GHUU_2744_MONOMER or MetaCyc_GHUU_4762_MONOMER

739. RXN-14029
   a purine 2'-deoxyribonucleoside: + phosphate <-> purine nucleobase + 2-deoxy-alpha-D-ribose 1-phosphate(2-)  (intracellular)
   Genes: MetaCyc_GHUU_2744_MONOMER or MetaCyc_GHUU_4762_MONOMER

740. MNXR37237_i, EC 2.4.2.1
   purine ribonucleoside + phosphate <-> alpha-D-ribose 1-phosphate(2-) + purine nucleobase  (intracellular)
   Genes: MetaCyc_GHUU_2744_MONOMER or MetaCyc_GHUU_4762_MONOMER

741. MNXR55873_i
   H(+) + ADP + alpha-D-ribose 1,5-bisphosphate <-> alpha-D-ribose 1-phosphate(2-) + ATP  (intracellular)

742. MNXR62674_i, EC 1.8.4.9
   3 H(+) + selenous acid + AMP + glutathione disulfide(2-) <-> 2 H(+) + adenosine 5'-phosphoselenate + 2 glutathione  (intracellular)

743. MNXR23095_i
   glutathione + intracellular S0 <-> S-sulfanylglutathionate(1-)  (intracellular)

744. MNXR37333_i
   2 H(+) + 2 S-sulfanylglutathionate(1-) <-> bisorganyltrisulfane + hydrogen sulfide  (intracellular)

745. MNXR63284_i, EC 1.1.1.36
   H(+) + NADPH + acetoacetyl-CoA <-> (R)-3-hydroxybutanoyl-CoA(4-) + NADP(+)  (intracellular)

746. reduced-riboflavin:NADP+ oxidoreductase, EC 1.5.1.30, 1.5.1.41
   2 H(+) + riboflavin + NADPH <-> H(+) + reduced riboflavin + NADP(+)  (intracellular)
   Genes: MetaCyc_GHUU_1022_MONOMER or MetaCyc_GHUU_4207_MONOMER
   KEGG R05707

747. MNXR37323_i, EC 6.2.1.-
   diphosphate(3-) + AMP + OPC8-CoA <-> CoA + ATP + 3-oxo-2-(cis-2'-pentenyl)-cyclopentane-1-octanoate  (intracellular)

748. MNXR20434_i, EC 2.7.7.42
   ATP + a glutamine synthase <-> diphosphate(3-) + adenylyl-glutamine synthase  (intracellular)
   Genes: MetaCyc_GHUU_3390_MONOMER

749. MNXR14612_i, EC 2.7.7.48, 2.7.7.6
   diphosphate(3-) + RNA <-> RNA + ribonucleoside triphosphate  (intracellular)
   Genes: MetaCyc_GHUU_3636_MONOMER or MetaCyc_GHUU_4365_MONOMER or MetaCyc_GHUU_4366_MONOMER

750. MNXR17217_i, EC 2.7.7.56, 2.7.7.8
   RNA + ribonucleoside diphosphate <-> RNA + phosphate  (intracellular)
   Genes: MetaCyc_GHUU_3393_MONOMER or MetaCyc_GHUU_3990_MONOMER or MetaCyc_GHUU_3508_MONOMER

751. MNXR61660_i, EC 3.1.27.1, 3.1.27.5
   RNA + H2O <-> a 3' phosphooligonucleotide + nucleoside 3'-phosphate  (intracellular)
   Genes: MetaCyc_GHUU_688_MONOMER or MetaCyc_GHUU_1803_MONOMER or MetaCyc_GHUU_2568_MONOMER or MetaCyc_GHUU_3586_MONOMER

752. Nucleoside-2',3'-cyclic-phosphate 3'-nucleotidohydrolase, EC 3.1.4.16
   H2O + a nucleoside 2',3'-cyclic phosphate <-> H(+) + nucleoside 3'-phosphate  (intracellular)
   Genes: MetaCyc_GHUU_3393_MONOMER or MetaCyc_GHUU_4618_MONOMER
   KEGG R03423

753. ATP:nucleoside-diphosphate phosphotransferase, EC 2.7.4.6
   H(+) + ATP + ribonucleoside diphosphate <-> ribonucleoside triphosphate + ADP  (intracellular)
   Genes: MetaCyc_GHUU_2851_MONOMER
   KEGG R00331

754. MNXR20058_i, EC 6.3.4.9
   diphosphate(3-) + AMP + [methylmalonyl-CoA:pyruvate carboxytransferase] <-> a apo-[methylmalonyl-CoA:pyruvate carboxytransferase] + ATP + biotin  (intracellular)
   Genes: MetaCyc_GHUU_4351_MONOMER

755. MNXR55353_i, EC 6.2.1.3
   diphosphate(3-) + (Z)-15-tetracosenoyl-CoA + AMP <-> CoA + ATP + nervonate  (intracellular)
   Genes: MetaCyc_GHUU_2009_MONOMER or MetaCyc_GHUU_3317_MONOMER

756. RXN66-484
   pristanate + CoA + ATP <-> pristanoyl-CoA + diphosphate(3-) + AMP  (intracellular)
   Genes: MetaCyc_GHUU_2009_MONOMER or MetaCyc_GHUU_3317_MONOMER

757. RXN66-480
   phytenate: C20H37O2 + ATP + CoA <-> phytenoyl-CoA: C41H68N7O17P3S + AMP + diphosphate(3-)  (intracellular)
   Genes: MetaCyc_GHUU_2009_MONOMER or MetaCyc_GHUU_3317_MONOMER

758. MNXR1994_i, EC 6.2.1.3
   caprate + CoA + ATP <-> diphosphate(3-) + AMP + decanoyl-CoA  (intracellular)
   Genes: MetaCyc_GHUU_2009_MONOMER or MetaCyc_GHUU_3317_MONOMER

759. MNXR2010_i, EC 6.2.1.3
   diphosphate(3-) + AMP + oleoyl-CoA(4-) <-> CoA + ATP + oleate  (intracellular)
   Genes: MetaCyc_GHUU_2009_MONOMER or MetaCyc_GHUU_3317_MONOMER

760. MNXR22237_i, EC 3.1.1.1
   H2O + an all-trans-retinyl ester <-> oleate + all-trans-retinol  (intracellular)
   Genes: MetaCyc_GHUU_3745_MONOMER

761. MNXR22988_i, EC 6.2.1.3
   diphosphate(3-) + AMP + acyl-CoA <-> CoA + ATP + oleate  (intracellular)
   Genes: MetaCyc_GHUU_2009_MONOMER or MetaCyc_GHUU_3317_MONOMER

762. MNXR62726_i, EC 6.2.1.3
   diphosphate(3-) + AMP + eicosapentaenoyl-CoA <-> CoA + all-cis-5,8,11,14,17-icosapentaenoate + ATP  (intracellular)
   Genes: MetaCyc_GHUU_2009_MONOMER or MetaCyc_GHUU_3317_MONOMER

763. MNXR62670_i, EC 6.2.1.3
   2 H(+) + 3-oxocholest-4-en-26-oate + CoA + ATP <-> diphosphate(3-) + AMP + 3-oxocholest-4-en-26-oyl-CoA  (intracellular)
   Genes: MetaCyc_GHUU_2009_MONOMER or MetaCyc_GHUU_3317_MONOMER

764. MNXR55347_i, EC 6.2.1.3
   diphosphate(3-) + AMP + α-linolenoyl-CoA <-> CoA + ATP + alpha-linolenate  (intracellular)
   Genes: MetaCyc_GHUU_2009_MONOMER or MetaCyc_GHUU_3317_MONOMER

765. MNXR22341_i, EC 6.2.1.3
   diphosphate(3-) + AMP + 3-[(3aS,4S,7aS)-7a-methyl-1,5-dioxo-octahydro-1H-inden-4-yl]propanoyl-CoA <-> CoA + ATP + 9,17-dioxo-1,2,3,4,10,19-hexanorandrostan-5-oate  (intracellular)
   Genes: MetaCyc_GHUU_2009_MONOMER or MetaCyc_GHUU_3317_MONOMER

766. MNXR64141_i, EC 6.2.1.-
   diphosphate(3-) + AMP + a 3-methyl-branched 2,3,4-saturated fatty acyl-CoA <-> CoA + ATP + a 3-methyl-branched 2,3,4-saturated fatty acid  (intracellular)
   Genes: MetaCyc_GHUU_2009_MONOMER or MetaCyc_GHUU_3317_MONOMER

767. MNXR2015_i, EC 6.2.1.3
   diphosphate(3-) + AMP + linoleoyl-CoA(4-) <-> CoA + linoleate + ATP  (intracellular)
   Genes: MetaCyc_GHUU_2009_MONOMER or MetaCyc_GHUU_3317_MONOMER

768. RXN66-483
   a 2-methyl branched 2,3,4-saturated fatty acid: + CoA + ATP <-> a 2-methyl branched 2,3,4-saturated fatty acyl-CoA: + diphosphate(3-) + AMP  (intracellular)
   Genes: MetaCyc_GHUU_2009_MONOMER or MetaCyc_GHUU_3317_MONOMER

769. MNXR2041_i, EC 6.2.1.2, 6.2.1.3
   diphosphate(3-) + AMP + octanoyl-CoA(4-) <-> CoA + ATP + octanoate  (intracellular)
   Genes: MetaCyc_GHUU_2009_MONOMER or MetaCyc_GHUU_3317_MONOMER

770. GTP:GTP guanylyltransferase, EC 2.7.7.65
   2 diphosphate(3-) + c-di-GMP(2-) <-> 2 GTP  (intracellular)
   Genes: MetaCyc_GHUU_414_MONOMER
   KEGG R08057

771. MNXR63853_i
   polynucleotide <-> tRNA containing 5,6-dihydrouridine  (intracellular)
   Genes: MetaCyc_GHUU_2446_MONOMER or MetaCyc_GHUU_3601_MONOMER or MetaCyc_GHUU_4437_MONOMER

772. ATP:protein phosphotransferase, EC 2.7.1.13, 2.7.11.1, 2.7.11.10, 2.7.11.11, 2.7.11.12, 2.7.11.13, 2.7.11.17, 2.7.11.21, 2.7.11.22, 2.7.11.24, 2.7.11.25, 2.7.11.30, 2.7.11.8, 2.7.11.9, 2.7.12.1, 2.7.12.2
   ATP + protein polypeptide chain <-> a phosphoprotein + ADP  (intracellular)
   Genes: MetaCyc_GHUU_4222_MONOMER
   KEGG R00162

773. MNXR62408_i, EC 2.1.1.185
   H(+) + 2-O-methylguanosine2251 in 23S rRNA + S-adenosyl-L-homocysteine <-> guanosine2251 in 23S rRNA + S-adenosyl-L-methionine  (intracellular)
   Genes: MetaCyc_GHUU_4577_MONOMER

774. MNXR24277_i
   S-adenosyl-L-homocysteine + a methylated ribosomal protein L11 <-> S-adenosyl-L-methionine + a non-methylated ribosomal protein L11  (intracellular)
   Genes: MetaCyc_GHUU_3600_MONOMER

775. S-Adenosyl-L-methionine:unsaturated-phospholipid methyltransferase (cyclizing), EC 2.1.1.79
   H(+) + S-adenosyl-L-homocysteine + a phospholipid cyclopropane fatty acid <-> a phospholipid olefinic fatty acid + S-adenosyl-L-methionine  (intracellular)
   Genes: MetaCyc_GHUU_1813_MONOMER
   KEGG R03411

776. MNXR62487_i, EC 2.1.1.166
   H(+) + 2-O-methyluridine2552 in 23S rRNA + S-adenosyl-L-homocysteine <-> uridine2552 in 23S rRNA + S-adenosyl-L-methionine  (intracellular)
   Genes: MetaCyc_GHUU_3523_MONOMER

777. S-adenosyl-L-methionine:(E)-prop-1-ene-1,2,3-tricarboxylate 2'-O-methyltransferase, EC 2.1.1.144
   trans-aconitate(3-) + S-adenosyl-L-methionine <-> S-adenosyl-L-homocysteine + (2E)-3-(methoxycarbonyl)pent-2-enedioate(2-)  (intracellular)
   Genes: MetaCyc_GHUU_1637_MONOMER
   KEGG R05763

778. MNXR64212_i, EC 2.1.1.35
   H(+) + S-adenosyl-L-homocysteine + a tRNA containing 5-methyluridine54 <-> S-adenosyl-L-methionine + a tRNA uridine54  (intracellular)
   Genes: MetaCyc_GHUU_4342_MONOMER

779. S-adenosyl-L-methionine:tRNA 5-methylaminomethyl-2-thiouridine methyltransferase, EC 2.1.1.61
   H(+) + S-adenosyl-L-homocysteine + tRNA containing 5-methylaminomethyl-2-thiouridylate <-> S-adenosyl-L-methionine + a tRNA containing 5-aminomethyl-2-thiouridine  (intracellular)
   Genes: MetaCyc_GHUU_2673_MONOMER
   KEGG R00601

780. S-adenosyl-L-methionine:fluoride adenosyltransferase, EC 2.5.1.63
   5'-deoxy-5'-fluoroadenosine + L-methionine zwitterion <-> S-adenosyl-L-methionine + fluoride  (intracellular)
   KEGG R09637

781. MNXR24845_i, EC 2.1.1.33
   S-adenosyl-L-homocysteine + N7-methylguanine46 in tRNA <-> guanine46 in tRNA + S-adenosyl-L-methionine  (intracellular)
   Genes: MetaCyc_GHUU_3285_MONOMER

782. MNXR5286_i, EC 2.1.1.107
   H(+) + 2 S-adenosyl-L-homocysteine + precorrin-2(7-) <-> 2 S-adenosyl-L-methionine + uroporphyrinogen III(8-)  (intracellular)
   Genes: MetaCyc_GHUU_4161_MONOMER

783. MNXR32575_i, EC 4.2.1.75
   H2O + uroporphyrinogen III(8-) <-> hydroxymethylbilane  (intracellular)
   Genes: MetaCyc_GHUU_4162_MONOMER

784. MNXR37222_i, EC 2.5.1.61
   4 H(+) + H2O + 4 porphobilinogen(1-) <-> 4 H(+) + 4 NH4(+) + hydroxymethylbilane  (intracellular)
   Genes: MetaCyc_GHUU_4163_MONOMER

785. MNXR57681_i, EC 3.5.1.-, 3.5.1.19
   pyrazinecarboxamide + H2O <-> pyrazine-2-carboxylate + NH4(+)  (intracellular)
   Genes: MetaCyc_GHUU_1969_MONOMER

786. MNXR24109_i, EC 3.5.4.-
   H2O + [tRNAArg2]-adenosine34 <-> NH4(+) + [tRNAArg2]-inosine34  (intracellular)
   Genes: MetaCyc_GHUU_2894_MONOMER

787. MNXR24226_i
   H(+) + NH4(+) <-> NH4(+)  (intracellular)

788. MNXR24220_i, EC 1.7.2.2
   7 H(+) + nitrite + 6 a reduced cytochrome c552 <-> 6 an oxidized cytochrome c552 + NH4(+) + 2 H2O  (intracellular)
   Genes: MetaCyc_GHUU_4462_MONOMER or MetaCyc_GHUU_4463_MONOMER or MetaCyc_GHUU_4465_MONOMER or MetaCyc_GHUU_4466_MONOMER

789. MNXR62280_i, EC 1.4.3.4
   H2O + dioxygen + 5-MeOT <-> NH4(+) + hydrogen peroxide + 5-methoxyindoleacetaldehyde  (intracellular)
   Genes: MetaCyc_GHUU_1499_MONOMER

790. MNXR20389_i, EC 1.4.4.2
   glycine + a [glycine-cleavage complex H protein] N6-lipoyl-L-lysine <-> a [glycine-cleavage complex H protein] N6-aminomethyldihydrolipoyl-L-lysine + CO(2)  (intracellular)
   Genes: MetaCyc_GHUU_3224_MONOMER

791. MNXR62034_i, EC 3.7.1.14
   H2O + (2Z,4E)-2-hydroxy-6-oxonona-2,4-diene-1,9-dioate <-> H(+) + succinate(2-) + 2-Hydroxy-2,4-pentadienoate  (intracellular)
   Genes: MetaCyc_GHUU_382_MONOMER

792. MNXR63002_i
   2-Hydroxy-2,4-pentadienoate <-> (3Z)-2-oxopent-3-enoate  (intracellular)

793. MNXR64155_i, EC 2.8.3.5
   acetoacetate + succinyl-CoA <-> succinate(2-) + acetoacetyl-CoA  (intracellular)

794. MNXR61623_i, EC 2.8.3.9
   acetoacetate + butanoyl-CoA <-> butyrate + acetoacetyl-CoA  (intracellular)

795. MNXR62033_i, EC 5.4.99.2
   (R)-methylmalonyl-CoA <-> succinyl-CoA  (intracellular)
   Genes: MetaCyc_GHUU_3235_MONOMER

796. MNXR22393_i
   3 H(+) + L-threonate + oxalate(2-) <-> hydrogen peroxide + dehydroascorbate (bicyclic form)  (intracellular)

797. MNXR22392_i
   H(+) + H2O + L-dehydroascorbate <-> dehydroascorbate (bicyclic form)  (intracellular)

798. MNXR22391_i
   H(+) + 2,3-diketogulonate <-> dehydroascorbate (bicyclic form)  (intracellular)

799. MNXR22397_i
   3 H(+) + cyclic-2,3-O-oxalyl-L-threonate <-> dehydroascorbate (bicyclic form)  (intracellular)

800. MNXR55552_i, EC 2.7.6.5
   H(+) + guanosine 3',5'-bis(diphosphate) + AMP <-> ATP + GDP(2-)  (intracellular)
   Genes: MetaCyc_GHUU_3094_MONOMER or MetaCyc_GHUU_3999_MONOMER

801. MNXR55553_i, EC 3.2.1.-
   H(+) + H2O + GDP-alpha-D-mannose <-> H(+) + D-mannopyranose + GDP(2-)  (intracellular)
   Genes: MetaCyc_GHUU_2349_MONOMER or MetaCyc_GHUU_2364_MONOMER

802. RXN-14063
   adenosylcobinamide + GTP <-> adenosylcobinamide phosphate(1-) + GDP(2-) + H(+)  (intracellular)
   Genes: MetaCyc_GHUU_2316_MONOMER

803. MNXR61609_i, EC 2.7.1.156
   H(+) + a purine diphosphate + adenosylcobinamide phosphate(1-) <-> a purine triphosphate + adenosylcobinamide  (intracellular)
   Genes: MetaCyc_GHUU_2316_MONOMER

804. Itaconate:CoA ligase (GDP-forming), EC 6.2.1.4
   H(+) + CoA + itaconate(2-) + GTP <-> itaconyl-CoA(5-) + GDP(2-) + phosphate  (intracellular)
   Genes: MetaCyc_GHUU_803_MONOMER or MetaCyc_GHUU_804_MONOMER
   KEGG R02405

805. MNXR63988_i, EC 1.17.4.-
   H2O + dGDP + an oxidized NrdH glutaredoxin-like protein <-> GDP(2-) + a reduced NrdH glutaredoxin-like protein  (intracellular)

806. MNXR62119_i, EC 1.17.4.-
   CDP + an oxidized NrdH glutaredoxin-like protein <-> H2O + dCDP + a reduced NrdH glutaredoxin-like protein  (intracellular)

807. MNXR63986_i, EC 1.17.4.-
   UDP + a reduced NrdH glutaredoxin-like protein <-> H2O + dUDP + an oxidized NrdH glutaredoxin-like protein  (intracellular)

808. MNXR63987_i, EC 1.17.4.-
   H2O + dADP + an oxidized NrdH glutaredoxin-like protein <-> ADP + a reduced NrdH glutaredoxin-like protein  (intracellular)

809. MNXR63875_i, EC 6.4.1.2
   a biotinylated [BCCP dimer] + malonyl-CoA <-> a carboxylated-biotinylated [BCCP dimer] + acetyl-CoA(4-)  (intracellular)
   Genes: MetaCyc_GHUU_2665_MONOMER

810. MNXR21332_i, EC 2.3.1.16
   CoA + 4-hydroxybenzoyl-acetyl-CoA <-> acetyl-CoA(4-) + 4-hydroxybenzoyl-CoA(4-)  (intracellular)
   Genes: MetaCyc_GHUU_1510_MONOMER or MetaCyc_GHUU_2691_MONOMER or MetaCyc_GHUU_4208_MONOMER

811. MNXR63113_i, EC 2.3.1.16
   CoA + 3-oxodecanoyl-CoA <-> acetyl-CoA(4-) + octanoyl-CoA(4-)  (intracellular)
   Genes: MetaCyc_GHUU_1510_MONOMER or MetaCyc_GHUU_2691_MONOMER or MetaCyc_GHUU_4208_MONOMER

812. MNXR22325_i, EC 2.3.1.16
   CoA + 3,22-dioxochol-4-en-24-oyl-CoA <-> acetyl-CoA(4-) + 3-oxo-23,24-bisnorchol-4-en-22-oyl-CoA  (intracellular)
   Genes: MetaCyc_GHUU_1510_MONOMER or MetaCyc_GHUU_2691_MONOMER or MetaCyc_GHUU_4208_MONOMER

813. MNXR62627_i, EC 2.3.1.16
   CoA + 3-oxohexanoyl-CoA <-> acetyl-CoA(4-) + butanoyl-CoA  (intracellular)
   Genes: MetaCyc_GHUU_2691_MONOMER or MetaCyc_GHUU_4208_MONOMER

814. MNXR61995_i, EC 2.3.1.16
   CoA + 3-oxo-fatty acyl-CoA(4-) <-> acetyl-CoA(4-) + a 2,3,4-saturated fatty acyl CoA  (intracellular)
   Genes: MetaCyc_GHUU_1510_MONOMER or MetaCyc_GHUU_2691_MONOMER or MetaCyc_GHUU_4208_MONOMER

815. MNXR24841_i, EC 3.2.1.93
   H2O + alpha,alpha-trehalose 6-phosphate(2-) <-> beta-D-glucose + beta-D-glucose 6-phosphate(2-)  (intracellular)
   Genes: MetaCyc_GHUU_4643_MONOMER

816. MNXR20123_i, EC 3.2.1.22
   H2O + beta-melibiose <-> beta-D-glucose + alpha-D-galactose  (intracellular)
   Genes: MetaCyc_GHUU_4512_MONOMER

817. MNXR61892_i, EC 3.2.1.108, 3.2.1.23
   H2O + alpha-lactose <-> beta-D-glucose + beta-D-galactose  (intracellular)
   Genes: MetaCyc_GHUU_377_MONOMER

818. MNXR8754_i, EC 5.1.3.3, 5.1.3.-
   beta-D-galactose <-> alpha-D-galactose  (intracellular)
   Genes: MetaCyc_GHUU_832_MONOMER or MetaCyc_GHUU_4244_MONOMER

819. MNXR20373_i, EC 2.7.1.6
   H(+) + alpha-D-galactose 1-phosphate(2-) + ADP <-> ATP + alpha-D-galactose  (intracellular)
   Genes: MetaCyc_GHUU_833_MONOMER

820. MNXR21524_i, EC 3.2.1.22
   stachyose + H2O <-> alpha-D-galactose + raffinose  (intracellular)
   Genes: MetaCyc_GHUU_4512_MONOMER

821. MNXR6513_i, EC 3.2.1.-, 3.2.1.22
   H2O + raffinose <-> sucrose + alpha-D-galactose  (intracellular)
   Genes: MetaCyc_GHUU_4512_MONOMER

822. MNXR62547_i, EC 3.2.1.22
   A + alpha-D-galactose <-> H2O + alpha-D-galactoside  (intracellular)
   Genes: MetaCyc_GHUU_4512_MONOMER

823. Sugar-phosphate phosphohydrolase, EC 3.1.3.23
   H2O + sugar phosphate <-> sucrose + phosphate  (intracellular)
   Genes: MetaCyc_GHUU_4050_MONOMER or MetaCyc_GHUU_4191_MONOMER
   KEGG R00804

824. MNXR61701_i, EC 3.2.1.23
   H2O + a beta-D-galactoside <-> beta-D-galactose + a non galactosylated galactose acceptor  (intracellular)
   Genes: MetaCyc_GHUU_377_MONOMER

825. MNXR19759_i, EC 3.2.1.26
   beta-D-fructofuranose + beta-D-glucose 6-phosphate(2-) <-> sucrose 6(F)-phosphate(2-) + H2O  (intracellular)
   Genes: MetaCyc_GHUU_2701_MONOMER

826. MNXR21002_i, EC 3.1.1.1
   H(+) + methanol + indole-3-acetate <-> methyl indole-3-acetate + H2O  (intracellular)
   Genes: MetaCyc_GHUU_3745_MONOMER

827. MNXR62209_i, EC 3.1.1.1
   H2O + methyl (-)-jasmonate <-> H(+) + methanol + jasmonate  (intracellular)
   Genes: MetaCyc_GHUU_3745_MONOMER

828. MNXR24752_i, EC 3.1.1.1
   H(+) + methanol + salicylate <-> methyl salicylate + H2O  (intracellular)
   Genes: MetaCyc_GHUU_3745_MONOMER

829. MNXR37225_i, EC 3.1.1.11
   H2O + a pectin <-> methanol + a pectate  (intracellular)
   Genes: MetaCyc_GHUU_848_MONOMER

830. MNXR22497_i, EC 3.1.1.11
   methanol + a homogalacturonan <-> methylesterified 1,4-α-D-galacturonosyl + H2O  (intracellular)
   Genes: MetaCyc_GHUU_848_MONOMER

831. MNXR3652_i, EC 1.5.3.2
   H2O + N(alpha)-methyl-L-tryptophan zwitterion + dioxygen <-> hydrogen peroxide + formaldehyde + L-tryptophan zwitterion  (intracellular)
   Genes: MetaCyc_GHUU_1148_MONOMER

832. MNXR22261_i, EC 1.4.3.19
   H(+) + 2-iminoacetate + hydrogen peroxide <-> glycine + dioxygen  (intracellular)

833. MNXR63548_i, EC 1.14.14.9
   H(+) + H2O + (3,4-dihydroxyphenyl)acetate + FAD <-> H(+) + FADH2 + dioxygen + 4-hydroxyphenylacetate  (intracellular)
   Genes: MetaCyc_GHUU_4720_MONOMER or MetaCyc_GHUU_4721_MONOMER

834. MNXR22215_i
   2 Fe(2+) + 2 dioxygen <-> 2 Fe(3+) + 2 superoxide  (intracellular)

835. MNXR62621_i
   H(+) + Fe(2+) + hydrogen peroxide <-> Fe(3+) + H2O + hydroxyl  (intracellular)

836. MNXR62372_i
   H(+) + 8-oxo-dGTP <-> dGTP(3-) + hydroxyl  (intracellular)

837. MNXR62371_i
   H(+) + 8-oxo-GTP <-> GTP + hydroxyl  (intracellular)

838. superoxide:superoxide oxidoreductase, EC 1.15.1.1
   2 H(+) + 2 superoxide <-> hydrogen peroxide + dioxygen  (intracellular)
   Genes: MetaCyc_GHUU_1797_MONOMER or MetaCyc_GHUU_1808_MONOMER or MetaCyc_GHUU_4279_MONOMER
   KEGG R00275

839. L-phenylalanine,tetrahydrobiopterin:oxygen oxidoreductase(4-hydroxylating), EC 1.14.16.1
   5,6,7,8-tetrahydrobiopterin + dioxygen + L-phenylalanine <-> 4a-hydroxytetrahydrobiopterin + L-tyrosine zwitterion  (intracellular)
   KEGG R07211

840. MNXR61452_i, EC 1.13.11.16
   H(+) + (2Z,4E)-2-hydroxy-6-oxonona-2,4-diene-1,9-dioate <-> dioxygen + 3-(2,3-dihydroxyphenyl)propanoate  (intracellular)
   Genes: MetaCyc_GHUU_381_MONOMER

841. MNXR24137_i, EC 3.2.2.27
   uracil + an AP(apurinic or apyrimidinic) site created by glycosylic bond cleavage <-> a DNA with uracil  (intracellular)
   Genes: MetaCyc_GHUU_2916_MONOMER

842. MNXR62752_i, EC 2.3.1.200
   a [lipoyl-carrier protein] N6-lipoyl-L-lysine + glycine cleavage system lipoyl carrier <-> a [glycine-cleavage complex H protein] N6-lipoyl-L-lysine + lipoylprotein  (intracellular)

843. MNXR9881_i, EC 3.6.1.5
   2 H2O + CTP(3-) <-> H(+) + 2 H(+) + CMP + 2 phosphate  (intracellular)

844. MNXR23192_i
   H(+) + HSO(3)(-) <-> HSO(3)(-)  (intracellular)

845. MNXR63920_i, EC 2.4.1.129
   H(+) + a peptidoglycan dimer (meso-diaminopimelate containing) + Undecaprenyl diphosphate <-> 2 N-acetylmuramoyl-L-alanyl-D-glutamyl-meso-2,6-diaminopimelyl-D-alanyl-D-alanine-diphosphoundecaprenyl-N-acetylglucosamine  (intracellular)
   Genes: MetaCyc_GHUU_3552_MONOMER

846. MNXR63856_i
   sn-glycerol 1-phosphate(2-) + a diacylglycerol prolipoprotein <-> a prolipoprotein + sn-glycerol 3-phosphate(2-)  (intracellular)
   Genes: MetaCyc_GHUU_3140_MONOMER

847. MNXR61799_i, EC 3.4.23.36
   a prolipoprotein + H2O <-> a cleaved lipoprotein signal peptide + lipoprotein  (intracellular)
   Genes: MetaCyc_GHUU_3663_MONOMER

848. MNXR63889_i
   H(+) + ADP + 3-(3-sn-phosphatidyl)-sn-glycerol 1-phosphate <-> ATP + sn-glycerol 3-phosphate(2-)  (intracellular)
   Genes: MetaCyc_GHUU_2397_MONOMER

849. MNXR55516_i, EC 1.1.5.3, 1.1.99.5
   Ubiquinone-8 + sn-glycerol 3-phosphate(2-) <-> ubiquinol-8 + glycerone phosphate  (intracellular)
   Genes: MetaCyc_GHUU_2543_MONOMER or MetaCyc_GHUU_2544_MONOMER or MetaCyc_GHUU_2545_MONOMER or MetaCyc_GHUU_3758_MONOMER